HepG2_ecModel_batch (SysBioChalmers/EnzymeConstrained_humanModels): Reactions with no subsystem (part 8 of 10)
Organism: an organism or community that the file does not name
3167 reactions.

2175. (arm) (arm_HMR_7477)
   keratan sulfate II (core 4-linked), biosynthesis, precursor 6 + UDP-galactose => pmet_HMR_7477  (Golgi apparatus)

2176. (arm) (arm_HMR_7478)
   keratan sulfate II (core 4-linked), biosynthesis, precursor 7 + UDP-N-acetylglucosamine => pmet_HMR_7478  (Golgi apparatus)

2177. (arm) (arm_HMR_7479)
   keratan sulfate II (core 4-linked), biosynthesis, precursor 8 + PAPS => pmet_HMR_7479  (Golgi apparatus)

2178. (arm) (arm_HMR_7480)
   keratan sulfate II (core 4-linked), biosynthesis, precursor 9 + UDP-galactose => pmet_HMR_7480  (Golgi apparatus)

2179. (arm) (arm_HMR_7481)
   keratan sulfate II (core 4-linked), biosynthesis, precursor 10 + PAPS => pmet_HMR_7481  (Golgi apparatus)

2180. (arm) (arm_HMR_7373)
   H2O + keratan sulfate I => pmet_HMR_7373  (extracellular)

2181. (No1) (HMR_7373No1)
   1.62443e-05 prot_Q9BTY2 + pmet_HMR_7373 => 6-deoxy-L-galactose + keratan sulfate I, degradation product 1  (extracellular)

2182. (No2) (HMR_7373No2)
   1.62443e-05 prot_P04066 + pmet_HMR_7373 => 6-deoxy-L-galactose + keratan sulfate I, degradation product 1  (extracellular)

2183. (arm) (arm_HMR_7375)
   H2O + keratan sulfate I => pmet_HMR_7375  (lysosome)

2184. (arm) (arm_HMR_7378)
   H2O + keratan sulfate I, degradation product 3 => pmet_HMR_7378  (lysosome)

2185. (arm) (arm_HMR_7379)
   H2O + keratan sulfate I, degradation product 4 => pmet_HMR_7379  (lysosome)

2186. (arm) (arm_HMR_7380)
   2 H2O + keratan sulfate I, degradation product 5 => pmet_HMR_7380  (lysosome)

2187. (arm) (arm_HMR_7382)
   3 H2O + keratan sulfate I, degradation product 6 => pmet_HMR_7382  (lysosome)

2188. (arm) (arm_HMR_7383)
   2 H2O + keratan sulfate I, degradation product 7 => pmet_HMR_7383  (lysosome)

2189. (arm) (arm_HMR_7384)
   H2O + keratan sulfate I, degradation product 8 => pmet_HMR_7384  (lysosome)

2190. (arm) (arm_HMR_7386)
   H2O + keratan sulfate I, degradation product 10 => pmet_HMR_7386  (lysosome)

2191. (arm) (arm_HMR_7387)
   2 H2O + keratan sulfate I, degradation product 9 => pmet_HMR_7387  (lysosome)

2192. (arm) (arm_HMR_7388)
   H2O + keratan sulfate I, degradation product 11 => pmet_HMR_7388  (lysosome)

2193. (arm) (arm_HMR_7390)
   H2O + keratan sulfate I, degradation product 13 => pmet_HMR_7390  (lysosome)

2194. (arm) (arm_HMR_7391)
   2 H2O + keratan sulfate I, degradation product 12 => pmet_HMR_7391  (lysosome)

2195. (arm) (arm_HMR_7392)
   H2O + keratan sulfate I, degradation product 14 => pmet_HMR_7392  (lysosome)

2196. (arm) (arm_HMR_7394)
   H2O + keratan sulfate I, degradation product 16 => pmet_HMR_7394  (lysosome)

2197. (arm) (arm_HMR_7395)
   2 H2O + keratan sulfate I, degradation product 15 => pmet_HMR_7395  (lysosome)

2198. (arm) (arm_HMR_7396)
   H2O + keratan sulfate I, degradation product 17 => pmet_HMR_7396  (lysosome)

2199. (arm) (arm_HMR_7398)
   2 H2O + keratan sulfate I, degradation product 18 => pmet_HMR_7398  (lysosome)

2200. (arm) (arm_HMR_7399)
   H2O + keratan sulfate I, degradation product 19 => pmet_HMR_7399  (lysosome)

2201. (arm) (arm_HMR_7400)
   H2O + keratan sulfate I, degradation product 20 => pmet_HMR_7400  (lysosome)

2202. (arm) (arm_HMR_7402)
   H2O + keratan sulfate I, degradation product 22 => pmet_HMR_7402  (lysosome)

2203. (arm) (arm_HMR_7403)
   2 H2O + keratan sulfate I, degradation product 21 => pmet_HMR_7403  (lysosome)

2204. (arm) (arm_HMR_7404)
   H2O + keratan sulfate I, degradation product 23 => pmet_HMR_7404  (lysosome)

2205. (arm) (arm_HMR_7406)
   H2O + keratan sulfate I, degradation product 25 => pmet_HMR_7406  (lysosome)

2206. (arm) (arm_HMR_7407)
   2 H2O + keratan sulfate I, degradation product 24 => pmet_HMR_7407  (lysosome)

2207. (arm) (arm_HMR_7408)
   H2O + keratan sulfate I, degradation product 26 => pmet_HMR_7408  (lysosome)

2208. (arm) (arm_HMR_7410)
   H2O + keratan sulfate I, degradation product 28 => pmet_HMR_7410  (lysosome)

2209. (arm) (arm_HMR_7411)
   2 H2O + keratan sulfate I, degradation product 27 => pmet_HMR_7411  (lysosome)

2210. (arm) (arm_HMR_7412)
   H2O + keratan sulfate I, degradation product 29 => pmet_HMR_7412  (lysosome)

2211. (arm) (arm_HMR_7414)
   H2O + keratan sulfate I, degradation product 31 => pmet_HMR_7414  (lysosome)

2212. (arm) (arm_HMR_7415)
   2 H2O + keratan sulfate I, degradation product 30 => pmet_HMR_7415  (lysosome)

2213. (arm) (arm_HMR_7416)
   H2O + keratan sulfate I, degradation product 32 => pmet_HMR_7416  (lysosome)

2214. (arm) (arm_HMR_7418)
   2 H2O + keratan sulfate I, degradation product 33 => pmet_HMR_7418  (lysosome)

2215. (arm) (arm_HMR_7419)
   H2O + keratan sulfate I, degradation product 34 => pmet_HMR_7419  (lysosome)

2216. (arm) (arm_HMR_7420)
   H2O + keratan sulfate I, degradation product 35 => pmet_HMR_7420  (lysosome)

2217. (arm) (arm_HMR_7422)
   H2O + keratan sulfate I, degradation product 37 => pmet_HMR_7422  (lysosome)

2218. (arm) (arm_HMR_7423)
   2 H2O + keratan sulfate I, degradation product 36 => pmet_HMR_7423  (lysosome)

2219. (arm) (arm_HMR_7424)
   H2O + keratan sulfate I, degradation product 38 => pmet_HMR_7424  (lysosome)

2220. (arm) (arm_HMR_7425)
   H2O + keratan sulfate I, degradation product 39 => pmet_HMR_7425  (lysosome)

2221. (arm) (arm_HMR_7426)
   H2O + keratan sulfate I, degradation product 40 => pmet_HMR_7426  (lysosome)

2222. (arm) (arm_HMR_7427)
   H2O + keratan sulfate I, degradation product 41 => pmet_HMR_7427  (lysosome)

2223. (arm) (arm_HMR_7455)
   H2O + keratan sulfate II (core 2-linked) => pmet_HMR_7455  (lysosome)

2224. (arm) (arm_HMR_7456)
   H2O + keratan sulfate II (core 2-linked), degradation product 1 => pmet_HMR_7456  (lysosome)

2225. (arm) (arm_HMR_7457)
   2 H2O + keratan sulfate II (core 2-linked), degradation product 2 => pmet_HMR_7457  (lysosome)

2226. (arm) (arm_HMR_7459)
   2 H2O + keratan sulfate II (core 2-linked), degradation product 3 => pmet_HMR_7459  (lysosome)

2227. (arm) (arm_HMR_7460)
   H2O + keratan sulfate II (core 2-linked), degradation product 4 => pmet_HMR_7460  (lysosome)

2228. (arm) (arm_HMR_7461)
   H2O + keratan sulfate II (core 2-linked), degradation product 5 => pmet_HMR_7461  (lysosome)

2229. (arm) (arm_HMR_7462)
   2 H2O + keratan sulfate II (core 2-linked), degradation product 6 => pmet_HMR_7462  (lysosome)

2230. (arm) (arm_HMR_7464)
   H2O + keratan sulfate II (core 2-linked), degradation product 7 => pmet_HMR_7464  (lysosome)

2231. (arm) (arm_HMR_7465)
   H2O + keratan sulfate II (core 2-linked), degradation product 8 => pmet_HMR_7465  (lysosome)

2232. (arm) (arm_HMR_7466)
   H2O + keratan sulfate II (core 2-linked), degradation product 9 => pmet_HMR_7466  (lysosome)

2233. (arm) (arm_HMR_7467)
   F1alpha + H2O => pmet_HMR_7467  (lysosome)

2234. (arm) (arm_HMR_7484)
   H2O + keratan sulfate II (core 4-linked) => pmet_HMR_7484  (lysosome)

2235. (arm) (arm_HMR_7485)
   H2O + keratan sulfate II (core 4-linked), degradation product 1 => pmet_HMR_7485  (lysosome)

2236. (arm) (arm_HMR_7486)
   2 H2O + keratan sulfate II (core 4-linked), degradation product 2 => pmet_HMR_7486  (lysosome)

2237. (arm) (arm_HMR_7488)
   3 H2O + keratan sulfate II (core 4-linked), degradation product 3 => pmet_HMR_7488  (lysosome)

2238. (arm) (arm_HMR_7489)
   2 H2O + keratan sulfate II (core 4-linked), degradation product 4 => pmet_HMR_7489  (lysosome)

2239. (arm) (arm_HMR_1599)
   7alpha,12alpha-dihydroxy-5beta-cholestan-3-one + H+ + NADPH => pmet_HMR_1599  (cytosol)

2240. (arm) (arm_HMR_1619)
   3alpha,7alpha,12alpha-trihydroxy-5beta-cholestanate => pmet_HMR_1619  (cytosol)

2241. (arm) (arm_HMR_1620)
   3alpha,7alpha,12alpha-trihydroxy-5beta-cholestanate => pmet_HMR_1620  (cytosol)

2242. (arm) (arm_HMR_1624)
   3alpha,7alpha,12alpha-trihydroxy-5beta-cholestanate + ATP + CoA => pmet_HMR_1624  (endoplasmic reticulum)

2243. (arm) (arm_HMR_1625)
   3alpha,7alpha,12alpha-trihydroxy-5beta-cholestanate + ATP + CoA => pmet_HMR_1625  (peroxisome)

2244. (arm) (arm_HMR_1627)
   3alpha,7alpha,12alpha-trihydroxy-5beta-cholestanate + ATP + CoA => pmet_HMR_1627  (cytosol)

2245. (arm) (arm_HMR_1637)
   25(S)THCA-CoA + O2 => pmet_HMR_1637  (mitochondria)

2246. (arm) (arm_HMR_1638)
   25(S)THCA-CoA + FADH2 + O2 => pmet_HMR_1638  (peroxisome)

2247. (arm) (arm_HMR_1639)
   25(S)THCA-CoA + O2 => pmet_HMR_1639  (peroxisome)

2248. (arm) (arm_HMR_1646)
   (24R,25R)3alpha,7alpha,12alpha,24-tetrahydroxy-5beta-cholestanoyl-CoA + NAD+ => pmet_HMR_1646  (peroxisome)

2249. (arm) (arm_HMR_1652)
   3alpha,7alpha,12alpha-trihydroxy-5beta-24-oxocholestanoyl-CoA + CoA => pmet_HMR_1652  (peroxisome)

2250. (arm) (arm_HMR_1653)
   3alpha,7alpha,12alpha-trihydroxy-5beta-24-oxocholestanoyl-CoA + CoA => pmet_HMR_1653  (mitochondria)

2251. (arm) (arm_HMR_1659)
   ATP + choloyl-CoA + H2O => pmet_HMR_1659  (cytosol)

2252. (arm) (arm_HMR_1665)
   cholate => pmet_HMR_1665  (peroxisome)

2253. (arm) (arm_HMR_1666)
   cholate => pmet_HMR_1666  (mitochondria)

2254. (arm) (arm_HMR_1676)
   7alpha-hydroxy-5beta-cholestan-3-one + H+ + NADPH => pmet_HMR_1676  (cytosol)

2255. (arm) (arm_HMR_1684)
   3alpha,7alpha-dihydroxy-5beta-cholestan-26-al + H+ + NADH => pmet_HMR_1684  (cytosol)

2256. (arm) (arm_HMR_1692)
   3alpha,7alpha-dihydroxy-5beta-cholestan-26-al + H2O + NAD+ => pmet_HMR_1692  (cytosol)

2257. (arm) (arm_HMR_1694)
   3alpha,7alpha-dihydroxy-5beta-cholestanate => pmet_HMR_1694  (cytosol)

2258. (arm) (arm_HMR_1697)
   3alpha,7alpha-dihydroxy-5beta-cholestanate + ATP + CoA => pmet_HMR_1697  (cytosol)

2259. (arm) (arm_HMR_1699)
   3alpha,7alpha-dihydroxy-5beta-cholestanate + ATP + CoA => pmet_HMR_1699  (endoplasmic reticulum)

2260. (arm) (arm_HMR_1700)
   3alpha,7alpha-dihydroxy-5beta-cholestanate + ATP + CoA => pmet_HMR_1700  (peroxisome)

2261. (arm) (arm_HMR_1710)
   3alpha,7alpha-dihydroxy-24-oxo-5beta-cholestanoyl coa + CoA => pmet_HMR_1710  (peroxisome)

2262. (arm) (arm_HMR_1718)
   chenodeoxycholoyl-CoA + H2O => pmet_HMR_1718  (cytosol)

2263. (arm) (arm_HMR_1726)
   AMP + chenodeoxycholoyl-CoA + PPi => pmet_HMR_1726  (cytosol)

2264. (arm) (arm_HMR_1727)
   AMP + chenodeoxycholoyl-CoA + PPi => pmet_HMR_1727  (endoplasmic reticulum)

2265. (arm) (arm_HMR_1754)
   ATP + CoA + tetraHCA => pmet_HMR_1754  (cytosol)

2266. (arm) (arm_HMR_1756)
   3,7,24THCA + ATP + CoA + 2 H+ => pmet_HMR_1756  (cytosol)

2267. (arm) (arm_HMR_1813)
   3alpha,7alpha,12alpha,25-tetrahydroxy-5beta-cholestane-24-one + H+ + NADPH => pmet_HMR_1813  (endoplasmic reticulum)

2268. (arm) (arm_HMR_1832)
   3alpha,12alpha-dihydroxy-5beta-cholanate + ATP + CoA => pmet_HMR_1832  (cytosol)

2269. (arm) (arm_HMR_1833)
   3alpha,12alpha-dihydroxy-5beta-cholanate + ATP + CoA => pmet_HMR_1833  (endoplasmic reticulum)

2270. (arm) (arm_HMR_3799)
   H2O + propanoyl-CoA => pmet_HMR_3799  (mitochondria)

2271. (arm) (arm_HMR_8262)
   GDP-L-fucose + lc4Cer => pmet_HMR_8262  (Golgi apparatus)

2272. (arm) (arm_HMR_8280)
   GDP-L-fucose + lactoneotetraosylceramide => pmet_HMR_8280  (Golgi apparatus)

2273. (arm) (arm_HMR_8318)
   CMP-N-acetylneuraminate + lc4Cer => pmet_HMR_8318  (Golgi apparatus)

2274. (arm) (arm_HMR_0712)
   isocitrate + NADP+ => pmet_HMR_0712  (peroxisome)

2275. (arm) (arm_HMR_4252)
   H2O + nicotinate ribonucleotide => pmet_HMR_4252  (cytosol)

2276. (arm) (arm_HMR_4255)
   deamido-NAD + H2O => pmet_HMR_4255  (cytosol)

2277. (arm) (arm_HMR_4257)
   ATP + nicotinate ribonucleotide => pmet_HMR_4257  (cytosol)

2278. (arm) (arm_HMR_4264)
   H+ + H2O + nicotinamide D-ribonucleotide => pmet_HMR_4264  (cytosol)

2279. (arm) (arm_HMR_4269)
   ATP + NAD+ => pmet_HMR_4269  (cytosol)

2280. (arm) (arm_HMR_4270)
   H2O + NADP+ => pmet_HMR_4270  (cytosol)

2281. (arm) (arm_HMR_7623)
   L-arginine + NAD+ => pmet_HMR_7623  (cytosol)

2282. (arm) (arm_HMR_7625)
   L-arginine + NAD+ => pmet_HMR_7625  (cytosol)

2283. (arm) (arm_HMR_4714)
   ATP + pantetheine => pmet_HMR_4714  (cytosol)

2284. (arm) (arm_HMR_4715)
   ATP + pantetheine => pmet_HMR_4715  (mitochondria)

2285. (arm) (arm_HMR_4718)
   ATP + pantothenate => pmet_HMR_4718  (cytosol)

2286. (arm) (arm_HMR_4730)
   (R)-4-phosphopantothenoyl-cysteine + ADP => pmet_HMR_4730  (cytosol)

2287. (arm) (arm_HMR_4731)
   (R)-4-phosphopantothenoyl-cysteine + ADP => pmet_HMR_4731  (mitochondria)

2288. (arm) (arm_HMR_4732)
   dephospho-CoA + H2O => pmet_HMR_4732  (cytosol)

2289. (arm) (arm_HMR_6540)
   H2O + inositol-1-phosphate => pmet_HMR_6540  (cytosol)

2290. (arm) (arm_HMR_6543)
   1-phosphatidyl-1D-myo-inositol-3-phosphate + H2O => pmet_HMR_6543  (cytosol)

2291. (arm) (arm_HMR_6545)
   1-phosphatidyl-myo-inositol-3,5-bisphosphate + H2O => pmet_HMR_6545  (cytosol)

2292. (arm) (arm_HMR_6547)
   1-phosphatidyl-1D-myo-inositol-4-phosphate + H2O => pmet_HMR_6547  (cytosol)

2293. (arm) (arm_HMR_6548)
   1-phosphatidyl-1D-myo-inositol-4-phosphate + ATP => pmet_HMR_6548  (cytosol)

2294. (arm) (arm_HMR_6551)
   1-phosphatidyl-1D-myo-inositol-4-phosphate + ATP => pmet_HMR_6551  (cytosol)

2295. (arm) (arm_HMR_6552)
   H2O + phosphatidylinositol-4,5-bisphosphate => pmet_HMR_6552  (cytosol)

2296. (arm) (arm_HMR_6554)
   1-phosphatidyl-1D-myo-inositol-5-phosphate + ATP => pmet_HMR_6554  (cytosol)

2297. (arm) (arm_HMR_6555)
   ATP + phosphatidylinositol-4,5-bisphosphate => pmet_HMR_6555  (cytosol)

2298. (arm) (arm_HMR_6557)
   H2O + phosphatidylinositol-3,4,5-trisphosphate => pmet_HMR_6557  (cytosol)

2299. (arm) (arm_HMR_6559)
   H2O + phosphatidylinositol-4,5-bisphosphate => pmet_HMR_6559  (cytosol)

2300. (arm) (arm_HMR_6560)
   D-myo-inositol-1,4,5-trisphosphate + H2O => pmet_HMR_6560  (cytosol)

2301. (arm) (arm_HMR_6562)
   1D-myo-inositol-4-phosphate + H2O => pmet_HMR_6562  (cytosol)

2302. (arm) (arm_HMR_6563)
   ATP + D-myo-inositol-1,4,5-trisphosphate => pmet_HMR_6563  (cytosol)

2303. (arm) (arm_HMR_6565)
   1D-myo-inositol-1,3,4,5-tetrakisphosphate + H2O => pmet_HMR_6565  (cytosol)

2304. (arm) (arm_HMR_6571)
   1D-myo-inositol-3-phosphate + H2O => pmet_HMR_6571  (cytosol)

2305. (arm) (arm_HMR_6581)
   ATP + PI pool => pmet_HMR_6581  (endoplasmic reticulum)

2306. (arm) (arm_HMR_6591)
   H2O + phosphatidylinositol-3,5-bisphosphate => pmet_HMR_6591  (cytosol)

2307. (arm) (arm_HMR_6592)
   1-phosphatidyl-1D-myo-inositol-3,4-bisphosphate + ATP => pmet_HMR_6592  (cytosol)

2308. (arm) (arm_HMR_6595)
   ATP + phosphatidylinositol-3,5-bisphosphate => pmet_HMR_6595  (cytosol)

2309. (arm) (arm_HMR_7652)
   ATP + myo-inositol-hexakisphosphate => pmet_HMR_7652  (cytosol)

2310. (arm) (arm_HMR_7654)
   5-pp-inspP5 + H2O => pmet_HMR_7654  (nucleus)

2311. (arm) (arm_HMR_7656)
   5-pp-inspP5 + ATP => pmet_HMR_7656  (cytosol)

2312. (arm) (arm_HMR_8813)
   1-phosphatidyl-1D-myo-inositol-3-phosphate + ATP => pmet_HMR_8813  (cytosol)

2313. (arm) (arm_HMR_8815)
   1-phosphatidyl-1D-myo-inositol-3-phosphate + ATP => pmet_HMR_8815  (cytosol)

2314. (arm) (arm_HMR_8822)
   1-phosphatidyl-1D-myo-inositol-4-phosphate + H2O => pmet_HMR_8822  (cytosol)

2315. (arm) (arm_HMR_8835)
   1D-myo-inositol-bisdiphosphate-tetrakisphosphate + 2 H2O => pmet_HMR_8835  (cytosol)

2316. (arm) (arm_HMR_8836)
   1D-myo-inositol-bisdiphosphate-tetrakisphosphate + 2 H2O => pmet_HMR_8836  (nucleus)

2317. (arm) (arm_HMR_3923)
   glycine + NAD+ + THF => pmet_HMR_3923  (mitochondria)

2318. (arm) (arm_HMR_4332)
   dihydrofolate + H+ + NADH => pmet_HMR_4332  (cytosol)

2319. (arm) (arm_HMR_4333)
   dihydrofolate + H+ + NADPH => pmet_HMR_4333  (cytosol)

2320. (arm) (arm_HMR_4335)
   dihydrofolate + H+ + NADPH => pmet_HMR_4335  (mitochondria)

2321. (arm) (arm_HMR_4336)
   10-formyl-THF + H2O + NADP+ => pmet_HMR_4336  (cytosol)

2322. (arm) (arm_HMR_4340)
   ATP + formate + THF => pmet_HMR_4340  (mitochondria)

2323. (arm) (arm_HMR_4440)
   5,10-methenyl-THF + NADH => pmet_HMR_4440  (mitochondria)

2324. (arm) (arm_HMR_4505)
   10-formyl-THF + H+ => pmet_HMR_4505  (mitochondria)

2325. (arm) (arm_HMR_4654)
   folate + H+ + NADH => pmet_HMR_4654  (cytosol)

2326. (arm) (arm_HMR_4655)
   folate + H+ + NADPH => pmet_HMR_4655  (cytosol)

2327. (arm) (arm_HMR_4656)
   folate + H+ + NADPH => pmet_HMR_4656  (mitochondria)

2328. (No1) (HMR_7922No1)
   10-formyl-THF-glu(7) + H2O + 5.76302e-06 prot_Q92820 => 10-formyl-THF-glu(6) + glutamate  (extracellular)

2329. (No1) (HMR_7921No1)
   10-formyl-THF-glu(6) + H2O + 5.76302e-06 prot_Q92820 => 10-formyl-THF-glu(5) + glutamate  (extracellular)

2330. (No1) (HMR_7920No1)
   10-formyl-THF-glu(5) + 4 H2O + 5.76302e-06 prot_Q92820 => 10-formyl-THF + 4 glutamate  (extracellular)

2331. (No1) (HMR_8139No1)
   H2O + heptaglutamyl-folate(DHF) + 5.76302e-06 prot_Q92820 => glutamate + hexaglutamyl-folate(DHF)  (extracellular)

2332. (No1) (HMR_8135No1)
   H2O + hexaglutamyl-folate(DHF) + 5.76302e-06 prot_Q92820 => glutamate + pentaglutamyl-folate(DHF)  (extracellular)

2333. (No1) (HMR_8129No1)
   4 H2O + pentaglutamyl-folate(DHF) + 5.76302e-06 prot_Q92820 => dihydrofolate + 4 glutamate  (extracellular)

2334. (No1) (HMR_8141No1)
   H2O + heptaglutamyl-folate(THF) + 5.76302e-06 prot_Q92820 => glutamate + hexaglutamyl-folate(THF)  (extracellular)

2335. (No1) (HMR_8137No1)
   H2O + hexaglutamyl-folate(THF) + 5.76302e-06 prot_Q92820 => glutamate + pentaglutamyl-folate(THF)  (extracellular)

2336. (No1) (HMR_8132No1)
   4 H2O + pentaglutamyl-folate(THF) + 5.76302e-06 prot_Q92820 => 4 glutamate + THF  (extracellular)

2337. (No1) (HMR_7663No1)
   biocytin + H2O + 0.000724638 prot_P43251 => biotin + lysine  (extracellular)

2338. (arm) (arm_HMR_4539)
   4alpha-hydroxytetrahydrobiopterin => pmet_HMR_4539  (cytosol)

2339. (arm) (arm_HMR_4540)
   4alpha-hydroxytetrahydrobiopterin => pmet_HMR_4540  (nucleus)

2340. (arm) (arm_HMR_4541)
   O2-4a-cyclic-tetrahydrobiopterin => pmet_HMR_4541  (cytosol)

2341. (arm) (arm_HMR_4542)
   O2-4a-cyclic-tetrahydrobiopterin => pmet_HMR_4542  (nucleus)

2342. (arm) (arm_HMR_4543)
   4alpha-hydroxytetrahydrobiopterin => pmet_HMR_4543  (cytosol)

2343. (arm) (arm_HMR_4544)
   4alpha-hydroxytetrahydrobiopterin => pmet_HMR_4544  (nucleus)

2344. (arm) (arm_HMR_8538)
   4alpha-hydroxytetrahydrobiopterin => pmet_HMR_8538  (cytosol)

2345. (arm) (arm_HMR_3991)
   4 Fe2+ + 4 H+ + O2 => pmet_HMR_3991  (extracellular)

2346. (No1) (HMR_3991No1)
   pmet_HMR_3991 + 0.00220022 prot_P00450 => 4 Fe3+ + 2 H2O  (extracellular)

2347. (No2) (HMR_3991No2)
   pmet_HMR_3991 + 0.00220022 prot_Q969F9 => 4 Fe3+ + 2 H2O  (extracellular)

2348. (No3) (HMR_3991No3)
   pmet_HMR_3991 + 0.00220022 prot_Q16595 => 4 Fe3+ + 2 H2O  (extracellular)

2349. (No4) (HMR_3991No4)
   pmet_HMR_3991 + 0.00220022 prot_P02794 => 4 Fe3+ + 2 H2O  (extracellular)

2350. (arm) (arm_HMR_6630)
   NADP+ + retinol => pmet_HMR_6630  (cytosol)

2351. (arm) (arm_HMR_6631)
   NAD+ + retinol => pmet_HMR_6631  (cytosol)

2352. (arm) (arm_HMR_6632)
   NADP+ + retinol => pmet_HMR_6632  (endoplasmic reticulum)

2353. (arm) (arm_HMR_6633)
   NAD+ + retinol => pmet_HMR_6633  (endoplasmic reticulum)

2354. (arm) (arm_HMR_6636)
   H2O + retinyl-ester => pmet_HMR_6636  (cytosol)

2355. (arm) (arm_HMR_6638)
   11-cis-retinal + H+ + NADH => pmet_HMR_6638  (cytosol)

2356. (arm) (arm_HMR_6644)
   9-cis-retinal + H+ + NADH => pmet_HMR_6644  (cytosol)

2357. (arm) (arm_HMR_6646)
   H2O + NAD+ + retinal => pmet_HMR_6646  (cytosol)

2358. (arm) (arm_HMR_6647)
   H2O + NAD+ + retinal => pmet_HMR_6647  (endoplasmic reticulum)

2359. (arm) (arm_HMR_6652)
   9-cis-retinal + H2O + NAD+ => pmet_HMR_6652  (endoplasmic reticulum)

2360. (arm) (arm_HMR_6657)
   H+ + NADPH + O2 + retinoate => pmet_HMR_6657  (cytosol)

2361. (arm) (arm_HMR_6658)
   H+ + NADPH + O2 + retinoate => pmet_HMR_6658  (endoplasmic reticulum)

2362. (arm) (arm_HMR_6668)
   4-oxo-9-cis-retinoate + UDP-glucuronate => pmet_HMR_6668  (cytosol)

2363. (arm) (arm_HMR_6669)
   4-oxo-9-cis-retinoate + UDP-glucuronate => pmet_HMR_6669  (endoplasmic reticulum)

2364. (arm) (arm_HMR_6671)
   11-cis-retinol + palmitoyl-CoA => pmet_HMR_6671  (cytosol)

2365. (arm) (arm_HMR_6674)
   13-cis-retinal + H2O + NAD+ => pmet_HMR_6674  (endoplasmic reticulum)

2366. (arm) (arm_HMR_6675)
   13-cis-retinal + H2O + NAD+ => pmet_HMR_6675  (cytosol)

2367. (arm) (arm_HMR_6676)
   13-cis-retinal + H2O + NAD+ => pmet_HMR_6676  (endoplasmic reticulum)

2368. (arm) (arm_HMR_6679)
   13-cis-retinoate + UDP-glucuronate => pmet_HMR_6679  (cytosol)

2369. (arm) (arm_HMR_6680)
   13-cis-retinoate + UDP-glucuronate => pmet_HMR_6680  (endoplasmic reticulum)

2370. (arm) (arm_HMR_8709)
   11-cis-retinal + H+ + NADPH => pmet_HMR_8709  (cytosol)

2371. (arm) (arm_HMR_6507)
   FMN + H2O => pmet_HMR_6507  (cytosol)

2372. (arm) (arm_HMR_6509)
   FAD + H2O => pmet_HMR_6509  (cytosol)

2373. (arm) (arm_HMR_4558)
   H2O + O2 + serotonin => pmet_HMR_4558  (cytosol)

2374. (arm) (arm_HMR_4559)
   5-hydroxyindoleacetaldehyde + H2O + NAD+ => pmet_HMR_4559  (cytosol)

2375. (arm) (arm_HMR_8615)
   ATP + cob(II)alamin + H+ => pmet_HMR_8615  (mitochondria)

2376. (arm) (arm_HMR_4064)
   H2O + pyridoxal-phosphate => pmet_HMR_4064  (cytosol)

2377. (arm) (arm_HMR_8724)
   H2O + pyridoxamine-phosphate => pmet_HMR_8724  (cytosol)

2378. (arm) (arm_HMR_8725)
   H2O + pyridoxine-phosphate => pmet_HMR_8725  (cytosol)

2379. (arm) (arm_HMR_6426)
   alpha-tocotrienol + H+ + NADPH + O2 => pmet_HMR_6426  (cytosol)

2380. (arm) (arm_HMR_6427)
   alpha-tocotrienol + H+ + NADPH + O2 => pmet_HMR_6427  (endoplasmic reticulum)

2381. (arm) (arm_HMR_6428)
   13-hydroxy-alpha-tocotrienol + NADPH + O2 => pmet_HMR_6428  (cytosol)

2382. (arm) (arm_HMR_6429)
   13-hydroxy-alpha-tocotrienol + NADPH + O2 => pmet_HMR_6429  (endoplasmic reticulum)

2383. (arm) (arm_HMR_6432)
   13-carboxy-alpha-tocotrienol + ATP + CoA + 3 H+ + H2O + NAD+ + O2 => pmet_HMR_6432  (mitochondria)

2384. (arm) (arm_HMR_6433)
   11-carboxy-alpha-tocotrienol + ATP + CoA + H+ + H2O + NAD+ + O2 => pmet_HMR_6433  (mitochondria)

2385. (arm) (arm_HMR_6435)
   7-carboxy-alpha-tocotrienol + ATP + CoA + 3 H+ + H2O + NAD+ + O2 => pmet_HMR_6435  (mitochondria)

2386. (arm) (arm_HMR_6436)
   5-carboxy-alpha-chromanol + ATP + CoA + H+ + H2O + NAD+ + O2 => pmet_HMR_6436  (mitochondria)

2387. (arm) (arm_HMR_6441)
   gamma-tocotrienol + H+ + NADPH + O2 => pmet_HMR_6441  (cytosol)

2388. (arm) (arm_HMR_6442)
   gamma-tocotrienol + H+ + NADPH + O2 => pmet_HMR_6442  (endoplasmic reticulum)

2389. (arm) (arm_HMR_6443)
   13-hydroxy-gamma-tocotrienol + NADPH + O2 => pmet_HMR_6443  (cytosol)

2390. (arm) (arm_HMR_6444)
   13-hydroxy-gamma-tocotrienol + NADPH + O2 => pmet_HMR_6444  (endoplasmic reticulum)

2391. (arm) (arm_HMR_6448)
   11-carboxy-gamma-tocotrienol + ATP + CoA + H+ + H2O + NAD+ + O2 => pmet_HMR_6448  (mitochondria)

2392. (arm) (arm_HMR_6450)
   9-carboxy-gamma-tocotrienol + ATP + CoA + 3 H+ + H2O + NAD+ + O2 => pmet_HMR_6450  (mitochondria)

2393. (arm) (arm_HMR_6451)
   7-carboxy-gamma-tocotrienol + ATP + CoA + 3 H+ + H2O + NAD+ + O2 => pmet_HMR_6451  (mitochondria)

2394. (arm) (arm_HMR_6453)
   5-carboxy-gamma-chromanol + ATP + CoA + H+ + H2O + NAD+ + O2 => pmet_HMR_6453  (mitochondria)

2395. (arm) (arm_HMR_6464)
   gamma-tocopherol + H+ + NADPH + O2 => pmet_HMR_6464  (cytosol)

2396. (arm) (arm_HMR_6465)
   gamma-tocopherol + H+ + NADPH + O2 => pmet_HMR_6465  (endoplasmic reticulum)

2397. (arm) (arm_HMR_6466)
   13-hydroxy-gamma-tocopherol + NADPH + O2 => pmet_HMR_6466  (cytosol)

2398. (arm) (arm_HMR_6467)
   13-hydroxy-gamma-tocopherol + NADPH + O2 => pmet_HMR_6467  (endoplasmic reticulum)

2399. (arm) (arm_HMR_6471)
   11-carboxy-gamma-chromanol + ATP + CoA + H+ + H2O + NAD+ + O2 => pmet_HMR_6471  (mitochondria)

2400. (arm) (arm_HMR_6472)
   9-carboxy-gamma-chromanol + ATP + CoA + H+ + H2O + NAD+ + O2 => pmet_HMR_6472  (mitochondria)

2401. (arm) (arm_HMR_6473)
   7-carboxy-gamma-chromanol + ATP + CoA + H+ + H2O + NAD+ + O2 => pmet_HMR_6473  (mitochondria)

2402. (arm) (arm_HMR_6476)
   alpha-tocopherol + H+ + NADPH + O2 => pmet_HMR_6476  (cytosol)

2403. (arm) (arm_HMR_6477)
   alpha-tocopherol + H+ + NADPH + O2 => pmet_HMR_6477  (endoplasmic reticulum)

2404. (arm) (arm_HMR_6478)
   13-hydroxy-alpha-tocopherol + NADPH + O2 => pmet_HMR_6478  (cytosol)

2405. (arm) (arm_HMR_6479)
   13-hydroxy-alpha-tocopherol + NADPH + O2 => pmet_HMR_6479  (endoplasmic reticulum)

2406. (arm) (arm_HMR_6484)
   11-carboxy-alpha-chromanol + ATP + CoA + H+ + H2O + NAD+ + O2 => pmet_HMR_6484  (mitochondria)

2407. (arm) (arm_HMR_6486)
   9-carboxy-alpha-chromanol + ATP + CoA + H+ + H2O + NAD+ + O2 => pmet_HMR_6486  (mitochondria)

2408. (arm) (arm_HMR_6490)
   gamma-carboxyethyl-hydroxychroman + UDP-glucuronate => pmet_HMR_6490  (cytosol)

2409. (arm) (arm_HMR_6495)
   3-carboxy-alpha-chromanol + UDP-glucuronate => pmet_HMR_6495  (cytosol)

2410. (arm) (arm_HMR_6992)
   benzo[a]pyrene + H+ + NADPH + O2 => pmet_HMR_6992  (cytosol)

2411. (arm) (arm_HMR_6993)
   benzo[a]pyrene + H+ + NADPH + O2 => pmet_HMR_6993  (cytosol)

2412. (arm) (arm_HMR_6994)
   benzo[a]pyrene + H+ + NADPH + O2 => pmet_HMR_6994  (cytosol)

2413. (arm) (arm_HMR_6995)
   4,5-dihydro-4-hydroxy-5-S-glutathionyl-benzo[a]pyrene => pmet_HMR_6995  (cytosol)

2414. (arm) (arm_HMR_6998)
   benzo[a]pyrene-7,8-diol + GSH => pmet_HMR_6998  (cytosol)

2415. (arm) (arm_HMR_6999)
   benzo[a]pyrene-7,8-diol + H+ + NADPH + O2 => pmet_HMR_6999  (cytosol)

2416. (arm) (arm_HMR_7000)
   9-hydroxybenzo[a]pyrene + H+ + NADPH + O2 => pmet_HMR_7000  (cytosol)

2417. (arm) (arm_HMR_7001)
   H+ + NADPH + naphthalene + O2 => pmet_HMR_7001  (cytosol)

2418. (arm) (arm_HMR_7002)
   H+ + NADPH + naphthalene + O2 => pmet_HMR_7002  (cytosol)

2419. (arm) (arm_HMR_7003)
   (1R,2S)-naphthalene 1,2-oxide + GSH => pmet_HMR_7003  (cytosol)

2420. (arm) (arm_HMR_7005)
   1,2-dihydronaphthalene-1,2-diol + NADP+ => pmet_HMR_7005  (cytosol)

2421. (arm) (arm_HMR_7013)
   (1S,2R)-naphthalene 1,2-oxide + GSH => pmet_HMR_7013  (cytosol)

2422. (arm) (arm_HMR_7017)
   aflatoxin B1 + H+ + NADPH + O2 => pmet_HMR_7017  (cytosol)

2423. (arm) (arm_HMR_7019)
   aflatoxin M1 + H+ + NADPH + O2 => pmet_HMR_7019  (cytosol)

2424. (arm) (arm_HMR_7021)
   aflatoxin B1 + H+ + NADPH + O2 => pmet_HMR_7021  (cytosol)

2425. (arm) (arm_HMR_7022)
   aflatoxin B1-exo-8,9-epoxide + GSH => pmet_HMR_7022  (cytosol)

2426. (arm) (arm_HMR_7029)
   GSH + trichloroethene => pmet_HMR_7029  (cytosol)

2427. (arm) (arm_HMR_7030)
   H+ + NADPH + O2 + trichloroethene => pmet_HMR_7030  (cytosol)

2428. (arm) (arm_HMR_7033)
   H+ + NADPH + O2 + trichloroethene => pmet_HMR_7033  (cytosol)

2429. (arm) (arm_HMR_7035)
   chloral hydrate + NAD+ => pmet_HMR_7035  (cytosol)

2430. (arm) (arm_HMR_7036)
   2 H+ + 2 NADPH + 2 O2 + trichloroethanol => pmet_HMR_7036  (cytosol)

2431. (arm) (arm_HMR_7038)
   chloral hydrate + H+ + NADH => pmet_HMR_7038  (cytosol)

2432. (arm) (arm_HMR_7039)
   trichloroethanol + UDP-glucuronate => pmet_HMR_7039  (cytosol)

2433. (arm) (arm_HMR_7040)
   bromobenzene + H+ + NADPH + O2 => pmet_HMR_7040  (cytosol)

2434. (arm) (arm_HMR_7041)
   bromobenzene-3,4-oxide + GSH => pmet_HMR_7041  (cytosol)

2435. (arm) (arm_HMR_7048)
   bromobenzene + H+ + NADPH + O2 => pmet_HMR_7048  (cytosol)

2436. (arm) (arm_HMR_7050)
   bromobenzene-2,3-oxide + GSH => pmet_HMR_7050  (cytosol)

2437. (arm) (arm_HMR_7053)
   7,12-dimethylbenz[a]anthracene + H+ + NADPH + O2 => pmet_HMR_7053  (cytosol)

2438. (arm) (arm_HMR_7054)
   7,12-dimethylbenz[a]anthracene + H+ + NADPH + O2 => pmet_HMR_7054  (cytosol)

2439. (arm) (arm_HMR_7056)
   H+ + NADPH + O2 + trans-3,4-dihydro-3,4-dihydroxy-7,12-dimethylbenz[a]anthracene => pmet_HMR_7056  (cytosol)

2440. (arm) (arm_HMR_7059)
   4-(n-nitrosomethylamino)-1-(3-pyridyl)-1-butanone + H+ + NADPH => pmet_HMR_7059  (cytosol)

2441. (arm) (arm_HMR_7060)
   4-(n-nitrosomethylamino)-1-(3-pyridyl)-1-butanone + H+ + NADPH + O2 => pmet_HMR_7060  (cytosol)

2442. (arm) (arm_HMR_7065)
   4-(methylnitrosamino)-1-(3-pyridyl)-1-butanol + UDP-glucuronate => pmet_HMR_7065  (cytosol)

2443. (arm) (arm_HMR_7066)
   4-(methylnitrosamino)-1-(3-pyridyl)-1-butanol + UDP-glucuronate => pmet_HMR_7066  (cytosol)

2444. (arm) (arm_HMR_7078)
   1-nitronaphthalene + H+ + NADPH + O2 => pmet_HMR_7078  (cytosol)

2445. (arm) (arm_HMR_7079)
   1-nitronaphthalene-5,6-oxide + GSH => pmet_HMR_7079  (cytosol)

2446. (arm) (arm_HMR_7080)
   1-nitronaphthalene-5,6-oxide + GSH => pmet_HMR_7080  (cytosol)

2447. (arm) (arm_HMR_7082)
   1-nitronaphthalene + H+ + NADPH + O2 => pmet_HMR_7082  (cytosol)

2448. (arm) (arm_HMR_7083)
   1-nitronaphthalene-7,8-oxide + GSH => pmet_HMR_7083  (cytosol)

2449. (arm) (arm_HMR_7084)
   1-nitronaphthalene-7,8-oxide + GSH => pmet_HMR_7084  (cytosol)

2450. (arm) (arm_HMR_7088)
   1,1-dichloroethylene + H+ + NADPH + O2 => pmet_HMR_7088  (cytosol)

2451. (arm) (arm_HMR_7089)
   2,2-dichloroacetaldehyde + GSH => pmet_HMR_7089  (cytosol)

2452. (No1) (HMR_7099No1)
   1,2-dibromoethane [cytosol] + H+ [cytosol] + NADPH [cytosol] + O2 [cytosol] + 1.17702e-05 prot_P05181 [extracellular] => 2-bromoacetaldehyde [cytosol] + H2O [cytosol] + hydrobromic acid [cytosol] + NADP+ [cytosol]

2453. (arm) (arm_HMR_7100)
   2-bromoacetaldehyde + GSH => pmet_HMR_7100  (cytosol)

2454. (arm) (arm_HMR_7688)
   PAPS + PNP => pmet_HMR_7688  (cytosol)

2455. (arm) (arm_HMR_9569)
   4-nitrophenyl-phosphate + H2O => pmet_HMR_9569  (extracellular)

2456. (No1) (HMR_9569No1)
   5.24109e-06 prot_P43353 + pmet_HMR_9569 => Pi + PNP  (extracellular)

2457. (No2) (HMR_9569No2)
   1.15741e-06 prot_P13686 + pmet_HMR_9569 => Pi + PNP  (extracellular)

2458. (No3) (HMR_9569No3)
   1.15741e-06 prot_P11117 + pmet_HMR_9569 => Pi + PNP  (extracellular)

2459. (No4) (HMR_9569No4)
   1.07666e-06 prot_P24666 + pmet_HMR_9569 => Pi + PNP  (extracellular)

2460. (No5) (HMR_9569No5)
   2.86074e-07 prot_Q8TE99 + pmet_HMR_9569 => Pi + PNP  (extracellular)

2461. (No6) (HMR_9569No6)
   2.86074e-07 prot_P05186 + pmet_HMR_9569 => Pi + PNP  (extracellular)

2462. (No7) (HMR_9569No7)
   1.15741e-06 prot_Q9NPH0 + pmet_HMR_9569 => Pi + PNP  (extracellular)

2463. (arm) (arm_HMR_3955)
   CO2 + H2O => pmet_HMR_3955  (cytosol)

2464. (arm) (arm_HMR_3984)
   2 H2O2 => pmet_HMR_3984  (peroxisome)

2465. (arm) (arm_HMR_4201)
   H2O2 + methanol => pmet_HMR_4201  (cytosol)

2466. (arm) (arm_HMR_4202)
   methanol + NAD+ => pmet_HMR_4202  (cytosol)

2467. (arm) (arm_HMR_5406)
   CO2 + H2O => pmet_HMR_5406  (cytosol)

2468. (arm) (arm_HMR_8751)
   CO2 + H2O => pmet_HMR_8751  (mitochondria)

2469. (arm) (arm_HMR_9488)
   2 [phosphorylase B] + 4 ATP => pmet_HMR_9488  (cytosol)

2470. (arm) (arm_HMR_9493)
   m00190c + ATP => pmet_HMR_9493  (cytosol)

2471. (arm) (arm_HMR_9516)
   [pyruvate dehydrogenase (acetyl transferring)]-phosphate + H2O => pmet_HMR_9516  (cytosol)

2472. (arm) (arm_HMR_9517)
   [pyruvate dehydrogenase (acetyl transferring)] + ATP => pmet_HMR_9517  (cytosol)

2473. (arm) (arm_HMR_9577)
   [protein] + ATP => pmet_HMR_9577  (cytosol)

2474. (arm) (arm_HMR_9578)
   H2O + phosphoprotein => pmet_HMR_9578  (cytosol)

2475. (arm) (arm_HMR_0010)
   1-acylglycerol-VLDL pool + H2O => pmet_HMR_0010  (cytosol)

2476. (No1) (HMR_0014No1)
   LDL + 5.76358e-07 prot_P06858 => 680 cholesterol + 1515 cholesterol-ester pool + LDL remnant  (extracellular)

2477. (arm) (arm_HMR_0032)
   lipid droplet => pmet_HMR_0032  (cytosol)

2478. (No1) (HMR_0032No1)
   0.000501857 prot_P17252 [extracellular] + pmet_HMR_0032 [cytosol] => 0.19 1,2-diacylglycerol-LD-TAG pool [cytosol] + 0.0014 1-acyl-PE pool [cytosol] + 0.0024 1-radyl-2-acyl-sn-glycero-3-phosphocholine [cytosol] + 0.0006 2-lysolecithin pool [cytosol] + 0.005 cholesterol [cytosol] + 0.34 cholesterol-ester pool [cytosol] + 0.005 fatty acid-LD-TG1 pool [cytosol] + 0.0008 O-1-alk-1-enyl-2-acyl-sn-glycero-3-phosphoethanolamine [cytosol] + 0.0092 PC-LD pool [cytosol] + 0.0034 PE-LD pool [cytosol] + 0.0016 PI pool [cytosol] + 0.0002 PS-LD pool [cytosol] + 0.0004 SM pool [cytosol] + 0.44 TAG-LD pool [cytosol]

2479. (arm) (arm_HMR_0604)
   1,2-diacylglycerol-LD-TAG pool + ATP => pmet_HMR_0604  (cytosol)

2480. (arm) (arm_HMR_0605)
   1,2-diacylglycerol-LD-TAG pool + acyl-CoA-LD-TG3 pool => pmet_HMR_0605  (cytosol)

2481. (arm) (arm_HMR_0667)
   1,2-diacylglycerol-LD-TAG pool + H2O => pmet_HMR_0667  (cytosol)

2482. (arm) (arm_HMR_0644)
   1-acyl-PE pool + acyl-CoA-LD-PE pool => pmet_HMR_0644  (cytosol)

2483. (arm) (arm_HMR_0645)
   1-acyl-PE pool + H2O => pmet_HMR_0645  (cytosol)

2484. (arm) (arm_HMR_7615)
   1-radyl-2-acyl-sn-glycero-3-phosphocholine + H2O => pmet_HMR_7615  (cytosol)

2485. (arm) (arm_HMR_0632)
   2-lysolecithin pool + acyl-CoA-LD-PC pool => pmet_HMR_0632  (cytosol)

2486. (arm) (arm_HMR_0633)
   2-lysolecithin pool + H2O => pmet_HMR_0633  (cytosol)

2487. (arm) (arm_HMR_1924)
   cholesterol + STAR => pmet_HMR_1924  (cytosol)

2488. (arm) (arm_HMR_7603)
   H2O + O-1-alk-1-enyl-2-acyl-sn-glycero-3-phosphoethanolamine => pmet_HMR_7603  (cytosol)

2489. (reversible) (arm) (arm_HMR_7604_REV)
   CMP + O-1-alk-1-enyl-2-acyl-sn-glycero-3-phosphoethanolamine => pmet_HMR_7604_REV  (cytosol)

2490. (arm) (arm_HMR_0736)
   ceramide pool + PC-LD pool => pmet_HMR_0736  (cytosol)

2491. (arm) (arm_HMR_0629)
   H2O + PC-LD pool => pmet_HMR_0629  (cytosol)

2492. (arm) (arm_HMR_0630)
   H2O + PC-LD pool => pmet_HMR_0630  (cytosol)

2493. (arm) (arm_HMR_6635)
   PC-LD pool + retinol => pmet_HMR_6635  (cytosol)

2494. (arm) (arm_HMR_6639)
   11-cis-retinol + PC-LD pool => pmet_HMR_6639  (cytosol)

2495. (arm) (arm_HMR_0476)
   ATP + H2O + PC-LD pool => pmet_HMR_0476  (cytosol)

2496. (arm) (arm_HMR_0642)
   H2O + PE-LD pool => pmet_HMR_0642  (cytosol)

2497. (arm) (arm_HMR_0643)
   H2O + PE-LD pool => pmet_HMR_0643  (cytosol)

2498. (arm) (arm_HMR_8379)
   PI pool + UDP-N-acetylglucosamine => pmet_HMR_8379  (cytosol)

2499. (arm) (arm_HMR_0663)
   H2O + PI pool => pmet_HMR_0663  (cytosol)

2500. (arm) (arm_HMR_6546)
   ATP + PI pool => pmet_HMR_6546  (cytosol)

2501. (arm) (arm_HMR_6579)
   ATP + PI pool => pmet_HMR_6579  (cytosol)

2502. (arm) (arm_HMR_8832)
   H2O + PI pool => pmet_HMR_8832  (cytosol)

2503. (arm) (arm_HMR_0660)
   H2O + PS-LD pool => pmet_HMR_0660  (cytosol)

2504. (arm) (arm_HMR_0795)
   H2O + SM pool => pmet_HMR_0795  (cytosol)

2505. (arm) (arm_HMR_0665)
   H2O + TAG-LD pool => pmet_HMR_0665  (cytosol)

2506. (arm) (arm_HMR_0664)
   TAG-LD pool => pmet_HMR_0664  (cytosol)

2507. (No2) (HMR_0032No2)
   0.000501857 prot_P22694 [extracellular] + pmet_HMR_0032 [cytosol] => 0.19 1,2-diacylglycerol-LD-TAG pool [cytosol] + 0.0014 1-acyl-PE pool [cytosol] + 0.0024 1-radyl-2-acyl-sn-glycero-3-phosphocholine [cytosol] + 0.0006 2-lysolecithin pool [cytosol] + 0.005 cholesterol [cytosol] + 0.34 cholesterol-ester pool [cytosol] + 0.005 fatty acid-LD-TG1 pool [cytosol] + 0.0008 O-1-alk-1-enyl-2-acyl-sn-glycero-3-phosphoethanolamine [cytosol] + 0.0092 PC-LD pool [cytosol] + 0.0034 PE-LD pool [cytosol] + 0.0016 PI pool [cytosol] + 0.0002 PS-LD pool [cytosol] + 0.0004 SM pool [cytosol] + 0.44 TAG-LD pool [cytosol]

2508. (No3) (HMR_0032No3)
   pmet_HMR_0032 [cytosol] + 1.63399e-06 prot_P15090 [extracellular] => 0.19 1,2-diacylglycerol-LD-TAG pool [cytosol] + 0.0014 1-acyl-PE pool [cytosol] + 0.0024 1-radyl-2-acyl-sn-glycero-3-phosphocholine [cytosol] + 0.0006 2-lysolecithin pool [cytosol] + 0.005 cholesterol [cytosol] + 0.34 cholesterol-ester pool [cytosol] + 0.005 fatty acid-LD-TG1 pool [cytosol] + 0.0008 O-1-alk-1-enyl-2-acyl-sn-glycero-3-phosphoethanolamine [cytosol] + 0.0092 PC-LD pool [cytosol] + 0.0034 PE-LD pool [cytosol] + 0.0016 PI pool [cytosol] + 0.0002 PS-LD pool [cytosol] + 0.0004 SM pool [cytosol] + 0.44 TAG-LD pool [cytosol]

2509. (No4) (HMR_0032No4)
   1.63399e-06 prot_P62136 [extracellular] + pmet_HMR_0032 [cytosol] => 0.19 1,2-diacylglycerol-LD-TAG pool [cytosol] + 0.0014 1-acyl-PE pool [cytosol] + 0.0024 1-radyl-2-acyl-sn-glycero-3-phosphocholine [cytosol] + 0.0006 2-lysolecithin pool [cytosol] + 0.005 cholesterol [cytosol] + 0.34 cholesterol-ester pool [cytosol] + 0.005 fatty acid-LD-TG1 pool [cytosol] + 0.0008 O-1-alk-1-enyl-2-acyl-sn-glycero-3-phosphoethanolamine [cytosol] + 0.0092 PC-LD pool [cytosol] + 0.0034 PE-LD pool [cytosol] + 0.0016 PI pool [cytosol] + 0.0002 PS-LD pool [cytosol] + 0.0004 SM pool [cytosol] + 0.44 TAG-LD pool [cytosol]

2510. (No5) (HMR_0032No5)
   1.63399e-06 prot_P36873 [extracellular] + pmet_HMR_0032 [cytosol] => 0.19 1,2-diacylglycerol-LD-TAG pool [cytosol] + 0.0014 1-acyl-PE pool [cytosol] + 0.0024 1-radyl-2-acyl-sn-glycero-3-phosphocholine [cytosol] + 0.0006 2-lysolecithin pool [cytosol] + 0.005 cholesterol [cytosol] + 0.34 cholesterol-ester pool [cytosol] + 0.005 fatty acid-LD-TG1 pool [cytosol] + 0.0008 O-1-alk-1-enyl-2-acyl-sn-glycero-3-phosphoethanolamine [cytosol] + 0.0092 PC-LD pool [cytosol] + 0.0034 PE-LD pool [cytosol] + 0.0016 PI pool [cytosol] + 0.0002 PS-LD pool [cytosol] + 0.0004 SM pool [cytosol] + 0.44 TAG-LD pool [cytosol]